One subsystem of Path2Models BMID000000140264, a genome-scale metabolic model of Escherichia coli O1:K1 / APEC: 5 reactions and 3 genes.
The model assigns no subsystems; reactions are grouped by the KEGG pathway of their KEGG reaction, so a group may be only a fragment of its pathway. Arrows are two-way because the pipeline did not curate directions.

- CoA + OPC4-3-ketoacyl-CoA ⇌ acetyl-CoA(4-) + jasmonoyl-CoA in the intracellular. R07899 (EC 2.3.1.16), encoded by APECO1_2612 or APECO1_4224.
- CoA + OPC6-3-ketoacyl-CoA ⇌ acetyl-CoA(4-) + OPC4-CoA in the intracellular. R07895 (EC 2.3.1.16), encoded by APECO1_2612 or APECO1_4224.
- CoA + OPC8-3-ketoacyl-CoA ⇌ acetyl-CoA(4-) + OPC6-CoA in the intracellular. R07891 (EC 2.3.1.16), encoded by APECO1_2612 or APECO1_4224.
- alpha-linolenate + 1-acylglycerophosphocholine ⇌ a 1,2-diacyl-sn-glycero-3-phosphocholine + H2O in the intracellular. R07859 (EC 3.1.1.4), encoded by APECO1_2655.
- 2-acylglycerophosphocholine + alpha-linolenate ⇌ a 1,2-diacyl-sn-glycero-3-phosphocholine + H2O in the intracellular. R07860 (EC 3.1.1.32), encoded by APECO1_2655.

Subsystem: alpha-Linolenic acid metabolism